Cardiolipin Biosynthesis CL(18:1(9Z)/20:3(11Z,14Z,17Z)/22:5(4Z,7Z,10Z,13Z,16Z)/20:3(11Z,14Z,17Z)) (SMP0654335)

Organism: Rattus norvegicus
Category: Metabolite Pathway / Metabolic

Description
Cardiolipin (CL) is an important component of the inner mitochondrial membrane where it constitutes about 20% of the total lipid composition. It is essential for the optimal function of numerous enzymes that are involved in mitochondrial energy metabolism (Wikipedia). Cardiolipin biosynthesis occurs mainly in the mitochondria, but there also exists an alternative synthesis route for CDP-diacylglycerol that takes place in the endoplasmic reticulum. This second route may supplement this pathway. All membrane-localized enzymes are coloured dark green in the image. First, dihydroxyacetone phosphate (or glycerone phosphate) from glycolysis is used by the cytosolic enzyme glycerol-3-phosphate dehydrogenase [NAD(+)] to synthesize sn-glycerol 3-phosphate. Second, the mitochondrial outer membrane enzyme glycerol-3-phosphate acyltransferase esterifies an acyl-group to the sn-1 position of sn-glycerol 3-phosphate to form 1-acyl-sn-glycerol 3-phosphate (lysophosphatidic acid or LPA). Third, the enzyme 1-acyl-sn-glycerol-3-phosphate acyltransferase converts LPA into phosphatidic acid (PA or 1,2-diacyl-sn-glycerol 3-phosphate) by esterifying an acyl-group to the sn-2 position of the glycerol backbone. PA is then transferred to the inner mitochondrial membrane to continue cardiolipin synthesis. Fourth, magnesium-dependent phosphatidate cytidylyltransferase catalyzes the conversion of PA into CDP-diacylglycerol. Fifth, CDP-diacylglycerol--glycerol-3-phosphate 3-phosphatidyltransferase synthesizes phosphatidylglycerophosphate (PGP). Sixth, phosphatidylglycerophosphatase and protein-tyrosine phosphatase dephosphorylates PGP to form phosphatidylglycerol (PG). Last, cardiolipin synthase catalyzes the synthesis of cardiolipin by transferring a phosphatidyl group from a second CDP-diacylglycerol to PG. It requires a divalent metal cation cofactor.

References
PMID 15057822, PMID 22673903, PMID 15489334, PMID 15632090